AGORA2 Salmonella enterica subsp enterica serovar Enteritidis str 607308 19: Ubiquinone and other terpenoid-quinone biosynthesis
Organism: Salmonella enterica subsp enterica serovar Enteritidis str 607308 19
24 reactions and 18 genes.

1. oxidoreductase, EC 1.14.13.-
   2-Octaprenyl-3-methyl-6-methoxy-1,4-benzoquinone + NADPH + O2 → H2O + NADP+ + 2-Octaprenyl-3-methyl-5-hydroxy-6-methoxy-1,4-benzoquinone  (cytosol)
   Genes: 887069.3.3462_16.peg

2. 3-demethylubiquinone-9 3-o-methyltransferase, EC 2.1.1.64
   S-Adenosyl-L-methionine + 2-Octaprenyl-3-methyl-5-hydroxy-6-methoxy-1,4-benzoquinone ⇌ S-Adenosyl-L-homocysteine + Ubiquinone-8  (cytosol)
   Genes: 887069.3.10_11.peg or 887069.3.10_11.peg or 887069.3.399_11.peg or 887069.3.399_11.peg

3. S-adenosylmethione:2-demthylmenaquinone methyltransferase (menaquinone 8)
   2-Demethylmenaquinone 8 + S-Adenosyl-L-methionine ⇌ S-Adenosyl-L-homocysteine + H+ + Menaquinone 8  (cytosol)
   Genes: 887069.3.3011.peg

4. S-adenosylmethione:2-demthylmenaquinole methyltransferase (menaquinone 8), EC 2.1.1.163
   2-Demethylmenaquinol 8 + S-Adenosyl-L-methionine → S-Adenosyl-L-homocysteine + H+ + Menaquinol 8  (cytosol)

5. Chorismate pyruvate lyase, EC 4.1.3.40
   chorismate → 4-hydroxybenzoate + Pyruvate  (cytosol)
   Genes: 887069.3.1221_1.peg

6. Hydroxybenzoate octaprenyltransferase, EC 2.5.1.39
   4-hydroxybenzoate + all-trans-Octaprenyl diphosphate → 3-Octaprenyl-4-hydroxybenzoate + Diphosphate  (cytosol)
   Genes: 887069.3.1220_4.peg

7. Octaprenyl-hydroxybenzoate decarboxylase, EC 4.1.1.-
   3-Octaprenyl-4-hydroxybenzoate + H+ → 2-Octaprenylphenol + CO2  (cytosol)
   Genes: 887069.3.3019_6.peg

8. R04987, EC 1.14.13.-
   2-Octaprenylphenol + H+ + NADPH + O2 → 2-Octaprenyl-6-hydroxyphenol + H2O + NADP+  (cytosol)
   Genes: 887069.3.1519.peg

9. 2-octaprenyl-6-hydroxyphenol methylase, EC 2.1.1.222, 2.1.1.64
   2-Octaprenyl-6-hydroxyphenol + S-Adenosyl-L-methionine → 2-Octaprenyl-6-methoxyphenol + S-Adenosyl-L-homocysteine + H+  (cytosol)
   Genes: 887069.3.10_11.peg or 887069.3.10_11.peg or 887069.3.399_11.peg or 887069.3.399_11.peg

10. 2-octaprenyl-6-methoxyphenol hydroxylase, EC 1.14.13.-
   2-Octaprenyl-6-methoxyphenol + O2 → 2-Octaprenyl-6-methoxy-1,4-benzoquinone + H2O  (cytosol)
   Genes: 887069.3.1520.peg

11. 2-octaprenyl-6-methoxyphenol hydroxylase (anaerobic), EC 1.14.13.-
   2-Octaprenyl-6-methoxyphenol + 2 ATP + 3 H2O + NAD+ → 2-Octaprenyl-6-methoxy-1,4-benzoquinol + 2 ADP + 3 H+ + NADH + 2 phosphate  (cytosol)

12. 2-Octaprenyl-6-methoxy-benzoquinol methylase, EC 2.1.1.201
   2-Octaprenyl-6-methoxy-1,4-benzoquinol + S-Adenosyl-L-methionine → 2-Octaprenyl-3-methyl-6-methoxy- 1,4-benzoquinol + S-Adenosyl-L-homocysteine + H+  (cytosol)

13. 2-Octaprenyl-3-methyl-6-methoxy-1,4-benzoquinol hydroxylase (anaerobic), EC 1.14.13.-
   2-Octaprenyl-3-methyl-6-methoxy- 1,4-benzoquinol + 2 ATP + 3 H2O + NAD+ → 2-Octaprenyl-3-methyl-5-hydroxy-6-methoxy-1,4-benzoquinol + 2 ADP + 3 H+ + NADH + 2 phosphate  (cytosol)

14. 3-Dimethylubiquinonol 3-methyltransferase, EC 2.1.1.64
   2-Octaprenyl-3-methyl-5-hydroxy-6-methoxy-1,4-benzoquinol + S-Adenosyl-L-methionine → S-Adenosyl-L-homocysteine + H+ + Ubiquinol-8  (cytosol)

15. 2-Octaprenylphenol hydroxylase (anaerobic)
   2-Octaprenylphenol + 2 ATP + 3 H2O + NAD+ → 2-Octaprenyl-6-hydroxyphenol + 2 ADP + 3 H+ + NADH + 2 phosphate  (cytosol)

16. isochorismate synthase, EC 5.4.99.6
   chorismate ⇌ Isochorismate  (cytosol)
   Genes: 887069.3.364.peg

17. 2-succinyl-5-enolpyruvyl-6-hydroxy-3-cyclohexene-1-carboxylic-acid synthase, EC 2.2.1.9
   2-Oxoglutarate + H+ + Isochorismate → 2-Succinyl-5-enolpyruvyl-6-hydroxy-3-cyclohexene-1-carboxylate + CO2  (cytosol)
   Genes: 887069.3.365.peg

18. 2-succinyl-6-hydroxy-2,4-cyclohexadiene-1-carboxylate synthase, EC 4.2.99.20
   2-Succinyl-5-enolpyruvyl-6-hydroxy-3-cyclohexene-1-carboxylate → 2-Succinyl-6-hydroxy-2,4-cyclohexadiene-1-carboxylate + Pyruvate  (cytosol)
   Genes: 887069.3.366.peg

19. O-succinylbenzoate-CoA synthase, EC 4.2.1.-
   2-Succinyl-6-hydroxy-2,4-cyclohexadiene-1-carboxylate → H2O + o-Succinylbenzoate  (cytosol)
   Genes: 887069.3.368.peg

20. o-succinylbenzoate-CoA ligase, EC 6.2.1.26
   ATP + CoA + o-Succinylbenzoate → AMP + Diphosphate + O-Succinylbenzoyl-CoA  (cytosol)
   Genes: 887069.3.369.peg

21. 1,4-dihydroxy-2-naphthoyl-CoA synthase
   H+ + O-Succinylbenzoyl-CoA → 1,4-Dihydroxy-2-naphthoyl-CoA + H2O  (cytosol)
   Genes: SEEE0819_RS25945

22. 1,4-dihydroxy-2-naphthoyl-CoA hydrolase
   1,4-Dihydroxy-2-naphthoyl-CoA + H2O → CoA + 1,4-Dihydroxy-2-naphthoate + H+  (cytosol)
   Genes: 887069.3.2649.peg

23. 1,4-dihydroxy-2-naphthoate octaprenyltransferase
   1,4-Dihydroxy-2-naphthoate + all-trans-Octaprenyl diphosphate → 2-Demethylmenaquinone 8 + CO2 + H+ + Diphosphate  (cytosol)
   Genes: 887069.3.575.peg

24. naphthoate synthase, EC 4.1.3.36
   O-Succinylbenzoyl-CoA → CoA + 1,4-Dihydroxy-2-naphthoate  (cytosol)
   Genes: 887069.3.367.peg

Genes: 887069.3.3462_16.peg, 887069.3.1520.peg, 887069.3.3011.peg, 887069.3.1221_1.peg, 887069.3.575.peg, SEEE0819_RS25945, 887069.3.10_11.peg, 887069.3.399_11.peg, 887069.3.1220_4.peg, 887069.3.364.peg, 887069.3.2649.peg, 887069.3.1519.peg, 887069.3.367.peg, 887069.3.3019_6.peg, 887069.3.365.peg, 887069.3.366.peg, 887069.3.369.peg, 887069.3.368.peg